Aminosugar metabolism in Escherichia coli EC4421
Subsystem of AGORA2 Escherichia coli EC4421, a genome-scale metabolic model of Escherichia coli EC4421, version 2.01. It holds 18 reactions and 29 genes.

1. N-Acetylneuraminate lyase (ACNML), EC 4.1.3.3
   N-acetylneuraminate → N-acetyl-D-mannosamine + Pyruvate  (cytosol)
   Genes: (WP_000224714.1 or ECEC4421_RS06470) or (WP_000224714.1 or ECEC4421_RS06470)

2. N-Acetyl-D-Mannosamine Kinase (AMANK), EC 2.7.1.60
   N-acetyl-D-mannosamine + ATP → N-acetyl-D-mannosamine 6-phosphate(2-) + ADP + H+  (cytosol)
   Genes: WP_000209030.1 or ECEC4421_RS06485

3. N-acetylmannosamine 6-phosphate epimerase (AMANAPEr), EC 5.1.3.9
   N-acetyl-D-mannosamine 6-phosphate(2-) ⇌ N-acetyl-D-glucosamine 6-phosphate(2-)  (cytosol)
   Genes: ECEC4421_RS06480 or WP_001301938.1

4. Phosphoacetylglucosamine Mutase (ACGAMPM), EC 5.4.2.3
   N-acetyl-D-glucosamine 6-phosphate(2-) ⇌ N-Acetyl-D-glucosamine 1-phosphate  (cytosol)
   Genes: ECEC4421_RS00645 or WP_000816471.1

5. UDP-N-Acetylglucosamine Diphosphorylase (UAGDP), EC 2.7.7.23
   N-Acetyl-D-glucosamine 1-phosphate + H+ + UTP → Diphosphate + UDP-N-acetyl-alpha-D-glucosamine(2-)  (cytosol)
   Genes: 1005527.3.4450_5_4.peg

6. UDP-N-acetylglucosamine 2-epimerase (UAG2E), EC 5.1.3.14
   UDP-N-acetyl-alpha-D-glucosamine(2-) ⇌ UDP-N-acetyl-D-mannosamine  (cytosol)
   Genes: ECEC4421_RS03525

7. UDP-N-acetyl-D-mannosamine oxidoreductase (UACMAMO), EC 1.1.1.336
   H2O + 2 NAD+ + UDP-N-acetyl-D-mannosamine → 3 H+ + 2 NADH + UDP-N-acetyl-D-mannosaminouronate  (cytosol)
   Genes: WP_000006621.1 or ECEC4421_RS03520

8. UDP-N-acetyl-D-glucosamine 2-epimerase (Hydrolysis) (UAG2EMA), EC 3.2.1.183, 5.1.3.14, 5.1.3.7
   H2O + UDP-N-acetyl-alpha-D-glucosamine(2-) ⇌ N-acetyl-D-mannosamine + H+ + UDP  (cytosol)
   Genes: ECEC4421_RS03525

9. N-Acetyl-D-mannosamine 6-phosphate hydrolase (AMAPH)
   N-acetyl-D-mannosamine + phosphate ⇌ N-acetyl-D-mannosamine 6-phosphate(2-) + H2O  (cytosol)
   Genes: WP_001302045.1

10. UDP-N-Acetylglucosamine 4-Epimerase (UAG4E), EC 5.1.3.7
   UDP-N-acetyl-alpha-D-glucosamine(2-) ⇌ UDP-N-acetyl-D-galactosamine(2-)  (cytosol)
   Genes: ECEC4421_RS21000 or (ECEC4421_RS21000 or ECEC4421_RS12365 or WP_001265443.1)

11. UDP-N-acetylglucosamine acyltransferase (UAGAAT), EC 2.3.1.129
   (R)-3-Hydroxytetradecanoyl-[acyl-carrier protein] + UDP-N-acetyl-alpha-D-glucosamine(2-) ⇌ acyl carrier protein + UDP-3-O-(3-hydroxytetradecanoyl)-N-acetylglucosamine  (cytosol)
   Genes: ECEC4421_RS23995 or WP_000565963.1

12. UDP-N-acetylglucosamine 1-carboxyvinyltransferase (EC 2.5.1.7) (UAGCVT_r)
   Phosphoenolpyruvate + UDP-N-acetyl-alpha-D-glucosamine(2-) ⇌ phosphate + UDP-N-acetyl-3-O-(1-carboxyvinyl)-D-glucosamine  (cytosol)
   Genes: WP_000357265.1 or ECEC4421_RS06620

13. N-Acetylglucosamine-6-Phosphate Deacetylase (AGDC), EC 3.5.1.25
   N-acetyl-D-glucosamine 6-phosphate(2-) + H2O → Acetate + D-Glucosamine 6-phosphate  (cytosol)
   Genes: WP_000271153.1 or WP_001301829.1 or ECEC4421_RS21410

14. Glucosamine-6-Phosphate Deaminase (G6PDA), EC 3.5.99.6
   D-Glucosamine 6-phosphate + H2O → D-Fructose 6-phosphate + Ammonium  (cytosol)
   Genes: WP_001237072.1 or ECEC4421_RS21405

15. Glutamine-Fructose-6-Phosphate Transaminase (GF6PTA), EC 2.6.1.16
   D-Fructose 6-phosphate + L-glutamine → D-Glucosamine 6-phosphate + L-glutamate  (cytosol)
   Genes: 1005527.3.4449.peg

16. Hexosaminidase (AHEXASE3), EC 3.2.1.52
   N,N-diacetylchitobiose + H2O ⇌ 2 N-acetyl-D-glucosamine  (cytosol)
   Genes: WP_000529292.1

17. UDPglucosamine 4-epimerase (G4E)
   UDP-glucosamine ⇌ UDP-galactosamine  (cytosol)
   Genes: ECEC4421_RS12365 or WP_001265443.1 or ECEC4421_RS21000

18. Hexokinase (D-Glucosamine:ATP) (HEX10), EC 2.7.1.1, 2.7.1.8
   ATP + D-Glucosamine → ADP + D-Glucosamine 6-phosphate + H+  (cytosol)
   Genes: ECEC4421_RS11625 or WP_001208146.1

Genes: ECEC4421_RS00645, WP_000816471.1, WP_000224714.1, ECEC4421_RS06470, WP_000271153.1, WP_001301829.1, ECEC4421_RS21410, WP_000529292.1, ECEC4421_RS06480, WP_001301938.1, WP_000209030.1, ECEC4421_RS06485, WP_001302045.1, ECEC4421_RS12365, WP_001265443.1, ECEC4421_RS21000, WP_001237072.1, ECEC4421_RS21405, 1005527.3.4449.peg, ECEC4421_RS11625, WP_001208146.1, WP_000006621.1, ECEC4421_RS03520, ECEC4421_RS03525, ECEC4421_RS23995, WP_000565963.1, WP_000357265.1, ECEC4421_RS06620, 1005527.3.4450_5_4.peg